A KEGG organism pathway
Organism: Pseudoalteromonas sp. CuT4-3 (Prokaryotes > Bacteria > other Gammaproteobacteria > Pseudoalteromonas)
The steps and any description are KEGG's general ones. This genome's genes are matched to them by orthology.
Only part of this genome's gene assignments is listed here.

Reactions
* UDP-alpha-D-galactose <=> UDP-glucose. UDP-glucose <=> UDP-alpha-D-galactose (R00291, EC 5.1.3.2). Catalysed by UDP-glucose 4-epimerase: galE (VOI46_01310), galE (VOI46_14285).
* D-Glucose 1-phosphate <=> alpha-D-Glucose 6-phosphate (R00959, EC 5.4.2.2). Catalysed by phosphoglucomutase: pgm (VOI46_08385).

Name of this pathway: Galactose metabolism - Pseudoalteromonas sp. CuT4-3
KEGG pathway pscu00052
Class: Metabolism > Carbohydrate metabolism
